One subsystem of 778_or_mb1_mdr_rdr_dp_mb2_lib_bz_fix (JorgeAEP/JorgeEspejel_MasterThesis), a genome-scale metabolic model of an organism or community that the file does not name: 10 reactions and 5 genes.
The model file names no subsystems; reactions are grouped by the subsystem or pathway that their identifiers have in BiGG, VMH, KEGG or MetaCyc, so a group may be only a fragment of its pathway.

1. Glycogen phosphorylase  4 units
   Branching glycogen 4 units + 4 Phosphate => 4 D-Glucose 1-phosphate  (cytosol)
   Genes: CMBLPF_03608

2. Glycogen synthase  ADPGlc   4 units
   4 ADPglucose => 4 ADP + Glycogen 4 units linear glucan + 4 H+  (cytosol)

3. Glycogen phosphorylase  4 units
   Glycogen 4 units linear glucan + 4 Phosphate => 4 D-Glucose 1-phosphate  (cytosol)
   Genes: CMBLPF_03608

4. Glycogen debranching enzyme  bglyg4n   glyg4n
   Branching glycogen 4 units <=> Glycogen 4 units linear glucan  (cytosol)
   Genes: CMBLPF_03615

5. Isoamylase
   Branching glycogen 4 units + H2O => Maltotetraose  (cytosol)
   Genes: CMBLPF_03615

6. RXN-12960
   ATP + Maltose <=> ADP + H+ + Alpha-maltose 1-phosphate  (cytosol)

7. Maltosyltransferase  4 units specific
   2 Alpha-maltose 1-phosphate => Glycogen 4 units linear glucan + 2 Phosphate  (cytosol)

8. Alpha glucosidase, EC 3.2.1.20
   H2O + Maltose => 2 D-Glucose  (cytosol)
   Genes: CMBLPF_00839 or CMBLPF_03002

9. Maltose 6  phosphate glucosidase, EC 3.2.1.122
   H2O + Maltose 6'-phosphate <=> D-Glucose 6-phosphate + D-Glucose  (cytosol)

10. MNXR86162
   Maltose + Phosphate => H2O + Maltose 6'-phosphate  (cytosol)
   Genes: CMBLPF_01686

Subsystem: Starch and sucrose metabolism